AGORA2 Bifidobacterium adolescentis DSM 20087: Glycolysis/gluconeogenesis
Organism: Bifidobacterium adolescentis DSM 20087
18 reactions and 14 genes.

- H2O + Salicin 6-phosphate -> 2-(Hydroxymethyl)phenol + D-Glucose 6-phosphate in the cytosol. 6-phospho-beta-glucosidase (EC 3.2.1.86), no gene assigned. MetaNetX MNXR68225.
- D-Glucose 6-phosphate <-> beta-D-glucose 6-phosphate in the cytosol. alpha-D-Glucose 6-phosphate ketol-isomerase (EC 5.3.1.9), encoded by T509_RS02160. MetaNetX MNXR69084.
- beta-D-glucose 6-phosphate <-> D-Fructose 6-phosphate in the cytosol. beta-D-Glucose 6-phosphate ketol-isomerase (EC 5.3.1.9), encoded by T509_RS02160. MetaNetX MNXR82946.
- ATP + D-Fructose 6-phosphate -> ADP + D-Fructose 1,6-bisphosphate + H+ in the cytosol. Phosphofructokinase (EC 2.7.1.11), no gene assigned. MetaNetX MNXR102507.
- D-Fructose 1,6-bisphosphate <-> Dihydroxyacetone phosphate + Glyceraldehyde 3-phosphate in the cytosol. Fructose-Bisphosphate Aldolase (EC 4.1.2.13), encoded by T509_RS03085. Rhea 14732; KEGG R01068; MetaNetX MNXR99459.
- Dihydroxyacetone phosphate <-> Glyceraldehyde 3-phosphate in the cytosol. Triose-Phosphate Isomerase (EC 5.3.1.1), encoded by T509_RS05485. KEGG R01015; MetaNetX MNXR104918.
- Glyceraldehyde 3-phosphate + NAD+ + phosphate <-> 3-Phospho-D-glyceroyl phosphate + H+ + NADH in the cytosol. Glyceraldehyde-3-Phosphate Dehydrogenase (EC 1.2.1.12, 1.2.1.59), encoded by T509_RS04040. Rhea 10303; KEGG R01061; MetaNetX MNXR100040.
- 3-Phospho-D-glycerate + ATP <-> 3-Phospho-D-glyceroyl phosphate + ADP in the cytosol. Phosphoglycerate Kinase (EC 2.7.2.3), encoded by T509_RS05480. Rhea 14804; KEGG R01512; MetaNetX MNXR102538.
- D-Glucose 6-phosphate <-> D-Fructose 6-phosphate in the cytosol. Glucose-6-Phosphate Isomerase (EC 5.3.1.9), encoded by T509_RS02160. MetaNetX MNXR102535.
- D-Glucose 1-phosphate <-> D-Glucose 6-phosphate in the cytosol. Phosphoglucomutase (EC 5.4.2.2, 5.4.2.5, 5.4.2.8), encoded by T509_RS06365 or T509_RS01435. KEGG R08639; MetaNetX MNXR102548.
- Ethanol + NAD+ <-> Acetaldehyde + H+ + NADH in the cytosol. alcohol dehydrogenase (ethanol) (EC 1.1.1.1, 1.1.1.71), encoded by T509_RS01705. Rhea 25293; KEGG R00754; MetaNetX MNXR95725.
- D-Glycerate 2-phosphate <-> H2O + Phosphoenolpyruvate in the cytosol. Enolase (EC 4.2.1.11), encoded by T509_RS06465. Rhea 10167; KEGG R00658; MetaNetX MNXR97932.
- ADP + H+ + Phosphoenolpyruvate -> ATP + Pyruvate in the cytosol. Pyruvate Kinase (EC 2.7.1.40), encoded by T509_RS06290. Rhea 18160; KEGG R00200; MetaNetX MNXR103371.
- L-lactate + NAD+ <-> H+ + NADH + Pyruvate in the cytosol. L-Lactate Dehydrogenase (EC 1.1.1.27), encoded by T509_RS03840. Rhea 23447; KEGG R00703; MetaNetX MNXR101040.
- ATP + D-Glucose 1-phosphate + H+ -> ADP alpha-D-glucoside(2-) + Diphosphate in the cytosol. glucose-1-phosphate adenylyltransferase (EC 2.7.7.27), encoded by T509_RS06080 and unknown gene. MetaNetX MNXR33815.
- ATP + D-glucose -> ADP + D-Glucose 6-phosphate + H+ in the cytosol. Hexokinase (D-Glucose:ATP) (EC 2.7.1.1, 2.7.1.2), no gene assigned. Rhea 17828; KEGG R00299; MetaNetX MNXR100612.
- dihydrolipoamide + NAD+ -> H+ + lipoamide + NADH in the cytosol. pyruvate dehydrogenase (dihydrolipoamide dehydrogenase) (EC 1.8.1.4), encoded by T509_RS04805. MetaNetX MNXR55548.
- D-Glycerate 2-phosphate <-> 3-Phospho-D-glycerate in the cytosol. Phosphoglycerate Mutase (EC 5.4.2.1, 5.4.2.11, 5.4.2.12), encoded by T509_RS01340. Rhea 15904; KEGG R01518; MetaNetX MNXR102547.

Genes: T509_RS01705, T509_RS06465, T509_RS03085, T509_RS02160, T509_RS04040, T509_RS06080, T509_RS03840, T509_RS04805, T509_RS05480, T509_RS01340, T509_RS06365, T509_RS01435, T509_RS06290, T509_RS05485